A KEGG organism pathway
Organism: Tribolium castaneum (red flour beetle) (Eukaryotes > Animals > Insects > Coleoptera) (part 1 of 9)
Projected from a reference pathway through KEGG orthologs, so not all of it need apply to this organism.

Reaction sequence 1
Step 1: Acetyl-[acyl-carrier protein] + Malonyl-[acyl-carrier protein] <=> Acetoacetyl-[acp]. Acetyl-[acyl-carrier protein] + Malonyl-[acyl-carrier protein] <=> Acetoacetyl-[acp] + CO2 + Acyl-carrier protein (R04355, EC 2.3.1.179, 2.3.1.85). Catalysed by fatty acid synthase, animal type: FASN1 (103314884), 658024, 658944, 659179, 660113, 660178, 662899; 3-oxoacyl-[acyl-carrier-protein] synthase II: 662317.
Step 2: Acetoacetyl-[acp] <=> (3R)-3-Hydroxybutanoyl-[acyl-carrier protein]. (3R)-3-Hydroxybutanoyl-[acyl-carrier protein] + NADP+ <=> Acetoacetyl-[acp] + NADPH + H+ (R04533, EC 2.3.1.85). Catalysed by fatty acid synthase, animal type: FASN1, 658024, 658944, 659179, 660113, 660178, 662899.
Step 3: (3R)-3-Hydroxybutanoyl-[acyl-carrier protein] <=> But-2-enoyl-[acyl-carrier protein]. (3R)-3-Hydroxybutanoyl-[acyl-carrier protein] <=> But-2-enoyl-[acyl-carrier protein] + H2O (R04428, EC 2.3.1.85). Catalysed by fatty acid synthase, animal type: FASN1, 658024, 658944, 659179, 660113, 660178, 662899.
Step 4: But-2-enoyl-[acyl-carrier protein] <=> Butyryl-[acp]. Butyryl-[acp] + NADP+ <=> But-2-enoyl-[acyl-carrier protein] + NADPH + H+ (R04430, EC 2.3.1.85, 1.3.1.-). Catalysed by fatty acid synthase, animal type: FASN1, 658024, 658944, 659179, 660113, 660178, 662899; mitochondrial enoyl-[acyl-carrier protein] reductase / trans-2-enoyl-CoA reductase: 663279.
Step 5: Butyryl-[acp] + Malonyl-[acyl-carrier protein] <=> 3-Oxohexanoyl-[acp]. Butyryl-[acp] + Malonyl-[acyl-carrier protein] <=> 3-Oxohexanoyl-[acp] + CO2 + Acyl-carrier protein (R04952, EC 2.3.1.179, 2.3.1.85). Catalysed by fatty acid synthase, animal type: FASN1, 658024, 658944, 659179, 660113, 660178, 662899; 3-oxoacyl-[acyl-carrier-protein] synthase II: 662317.
Step 6: 3-Oxohexanoyl-[acp] <=> (3R)-3-Hydroxyhexanoyl-[acyl-carrier protein]. (3R)-3-Hydroxyhexanoyl-[acyl-carrier protein] + NADP+ <=> 3-Oxohexanoyl-[acp] + NADPH + H+ (R04953, EC 2.3.1.85). Catalysed by fatty acid synthase, animal type: FASN1, 658024, 658944, 659179, 660113, 660178, 662899.
Step 7: (3R)-3-Hydroxyhexanoyl-[acyl-carrier protein] <=> trans-Hex-2-enoyl-[acp]. (3R)-3-Hydroxyhexanoyl-[acyl-carrier protein] <=> trans-Hex-2-enoyl-[acp] + H2O (R04954, EC 2.3.1.85). Catalysed by fatty acid synthase, animal type: FASN1, 658024, 658944, 659179, 660113, 660178, 662899.
Step 8: trans-Hex-2-enoyl-[acp] <=> Hexanoyl-[acp]. Hexanoyl-[acp] + NADP+ <=> trans-Hex-2-enoyl-[acp] + NADPH + H+ (R04956, EC 2.3.1.85, 1.3.1.-). Catalysed by fatty acid synthase, animal type: FASN1, 658024, 658944, 659179, 660113, 660178, 662899; mitochondrial enoyl-[acyl-carrier protein] reductase / trans-2-enoyl-CoA reductase: 663279.
Step 9: Hexanoyl-[acp] + Malonyl-[acyl-carrier protein] <=> 3-Oxooctanoyl-[acp]. Hexanoyl-[acp] + Malonyl-[acyl-carrier protein] <=> 3-Oxooctanoyl-[acp] + CO2 + Acyl-carrier protein (R04957, EC 2.3.1.179, 2.3.1.85). Catalysed by fatty acid synthase, animal type: FASN1, 658024, 658944, 659179, 660113, 660178, 662899; 3-oxoacyl-[acyl-carrier-protein] synthase II: 662317.
Step 10: 3-Oxooctanoyl-[acp] <=> (3R)-3-Hydroxyoctanoyl-[acyl-carrier protein]. (3R)-3-Hydroxyoctanoyl-[acyl-carrier protein] + NADP+ <=> 3-Oxooctanoyl-[acp] + NADPH + H+ (R04536, EC 2.3.1.85). Catalysed by fatty acid synthase, animal type: FASN1, 658024, 658944, 659179, 660113, 660178, 662899.
Step 11: (3R)-3-Hydroxyoctanoyl-[acyl-carrier protein] <=> trans-Oct-2-enoyl-[acp]. (3R)-3-Hydroxyoctanoyl-[acyl-carrier protein] <=> trans-Oct-2-enoyl-[acp] + H2O (R04537, EC 2.3.1.85). Catalysed by fatty acid synthase, animal type: FASN1, 658024, 658944, 659179, 660113, 660178, 662899.
Step 12: trans-Oct-2-enoyl-[acp] <=> Octanoyl-[acp]. Octanoyl-[acp] + NADP+ <=> trans-Oct-2-enoyl-[acp] + NADPH + H+ (R04959, EC 2.3.1.85, 1.3.1.-). Catalysed by fatty acid synthase, animal type: FASN1, 658024, 658944, 659179, 660113, 660178, 662899; mitochondrial enoyl-[acyl-carrier protein] reductase / trans-2-enoyl-CoA reductase: 663279.
Step 13: Octanoyl-[acp] + Malonyl-[acyl-carrier protein] <=> 3-Oxodecanoyl-[acp]. Octanoyl-[acp] + Malonyl-[acyl-carrier protein] <=> 3-Oxodecanoyl-[acp] + CO2 + Acyl-carrier protein (R04960, EC 2.3.1.179, 2.3.1.85). Catalysed by fatty acid synthase, animal type: FASN1, 658024, 658944, 659179, 660113, 660178, 662899; 3-oxoacyl-[acyl-carrier-protein] synthase II: 662317.
Step 14: 3-Oxodecanoyl-[acp] <=> (3R)-3-Hydroxydecanoyl-[acyl-carrier protein]. (3R)-3-Hydroxydecanoyl-[acyl-carrier protein] + NADP+ <=> 3-Oxodecanoyl-[acp] + NADPH (R04534, EC 2.3.1.85). Catalysed by fatty acid synthase, animal type: FASN1, 658024, 658944, 659179, 660113, 660178, 662899.
Step 15: (3R)-3-Hydroxydecanoyl-[acyl-carrier protein] <=> trans-Dec-2-enoyl-[acp]. (3R)-3-Hydroxydecanoyl-[acyl-carrier protein] <=> trans-Dec-2-enoyl-[acp] + H2O (R04535, EC 2.3.1.85). Catalysed by fatty acid synthase, animal type: FASN1, 658024, 658944, 659179, 660113, 660178, 662899.
Step 16: trans-Dec-2-enoyl-[acp] <=> Decanoyl-[acp]. Decanoyl-[acp] + NADP+ <=> trans-Dec-2-enoyl-[acp] + NADPH + H+ (R04962, EC 2.3.1.85, 1.3.1.-). Catalysed by fatty acid synthase, animal type: FASN1, 658024, 658944, 659179, 660113, 660178, 662899; mitochondrial enoyl-[acyl-carrier protein] reductase / trans-2-enoyl-CoA reductase: 663279.
Step 17: Decanoyl-[acp] + Malonyl-[acyl-carrier protein] <=> 3-Oxododecanoyl-[acp]. Decanoyl-[acp] + Malonyl-[acyl-carrier protein] <=> 3-Oxododecanoyl-[acp] + CO2 + Acyl-carrier protein (R04963, EC 2.3.1.179, 2.3.1.85). Catalysed by fatty acid synthase, animal type: FASN1, 658024, 658944, 659179, 660113, 660178, 662899; 3-oxoacyl-[acyl-carrier-protein] synthase II: 662317.
Step 18: 3-Oxododecanoyl-[acp] <=> (3R)-3-Hydroxydodecanoyl-[acyl-carrier protein]. (3R)-3-Hydroxydodecanoyl-[acyl-carrier protein] + NADP+ <=> 3-Oxododecanoyl-[acp] + NADPH + H+ (R04964, EC 2.3.1.85). Catalysed by fatty acid synthase, animal type: FASN1, 658024, 658944, 659179, 660113, 660178, 662899.
Step 19: (3R)-3-Hydroxydodecanoyl-[acyl-carrier protein] <=> trans-Dodec-2-enoyl-[acp]. (3R)-3-Hydroxydodecanoyl-[acyl-carrier protein] <=> trans-Dodec-2-enoyl-[acp] + H2O (R04965, EC 2.3.1.85). Catalysed by fatty acid synthase, animal type: FASN1, 658024, 658944, 659179, 660113, 660178, 662899.
Step 20: trans-Dodec-2-enoyl-[acp] <=> Dodecanoyl-[acyl-carrier protein]. Dodecanoyl-[acyl-carrier protein] + NADP+ <=> trans-Dodec-2-enoyl-[acp] + NADPH + H+ (R04725, EC 2.3.1.85, 1.3.1.-). Catalysed by fatty acid synthase, animal type: FASN1, 658024, 658944, 659179, 660113, 660178, 662899; mitochondrial enoyl-[acyl-carrier protein] reductase / trans-2-enoyl-CoA reductase: 663279.
Step 21: Dodecanoyl-[acyl-carrier protein] + Malonyl-[acyl-carrier protein] <=> 3-Oxotetradecanoyl-[acp]. Dodecanoyl-[acyl-carrier protein] + Malonyl-[acyl-carrier protein] <=> 3-Oxotetradecanoyl-[acp] + CO2 + Acyl-carrier protein (R04726, EC 2.3.1.179, 2.3.1.85). Catalysed by fatty acid synthase, animal type: FASN1, 658024, 658944, 659179, 660113, 660178, 662899; 3-oxoacyl-[acyl-carrier-protein] synthase II: 662317.
Step 22: 3-Oxotetradecanoyl-[acp] <=> (3R)-3-Hydroxytetradecanoyl-[acyl-carrier protein]. (3R)-3-Hydroxytetradecanoyl-[acyl-carrier protein] + NADP+ <=> 3-Oxotetradecanoyl-[acp] + NADPH + H+ (R04566, EC 2.3.1.85). Catalysed by fatty acid synthase, animal type: FASN1, 658024, 658944, 659179, 660113, 660178, 662899.
Step 23: (3R)-3-Hydroxytetradecanoyl-[acyl-carrier protein] <=> trans-Tetradec-2-enoyl-[acp]. (3R)-3-Hydroxytetradecanoyl-[acyl-carrier protein] <=> trans-Tetradec-2-enoyl-[acp] + H2O (R04568, EC 2.3.1.85). Catalysed by fatty acid synthase, animal type: FASN1, 658024, 658944, 659179, 660113, 660178, 662899.
Step 24: trans-Tetradec-2-enoyl-[acp] <=> Tetradecanoyl-[acp]. Tetradecanoyl-[acp] + NADP+ <=> trans-Tetradec-2-enoyl-[acp] + NADPH + H+ (R04967, EC 2.3.1.85, 1.3.1.-). Catalysed by fatty acid synthase, animal type: FASN1, 658024, 658944, 659179, 660113, 660178, 662899; mitochondrial enoyl-[acyl-carrier protein] reductase / trans-2-enoyl-CoA reductase: 663279.
Step 25: Tetradecanoyl-[acp] + Malonyl-[acyl-carrier protein] <=> 3-Oxohexadecanoyl-[acp]. Tetradecanoyl-[acp] + Malonyl-[acyl-carrier protein] <=> 3-Oxohexadecanoyl-[acp] + CO2 + Acyl-carrier protein (R04968, EC 2.3.1.179, 2.3.1.85). Catalysed by fatty acid synthase, animal type: FASN1, 658024, 658944, 659179, 660113, 660178, 662899; 3-oxoacyl-[acyl-carrier-protein] synthase II: 662317.
Step 26: 3-Oxohexadecanoyl-[acp] <=> (3R)-3-Hydroxypalmitoyl-[acyl-carrier protein]. (3R)-3-Hydroxypalmitoyl-[acyl-carrier protein] + NADP+ <=> 3-Oxohexadecanoyl-[acp] + NADPH + H+ (R04543, EC 2.3.1.85). Catalysed by fatty acid synthase, animal type: FASN1, 658024, 658944, 659179, 660113, 660178, 662899.
Step 27: (3R)-3-Hydroxypalmitoyl-[acyl-carrier protein] <=> trans-Hexadec-2-enoyl-[acp]. (3R)-3-Hydroxypalmitoyl-[acyl-carrier protein] <=> trans-Hexadec-2-enoyl-[acp] + H2O (R04544, EC 2.3.1.85). Catalysed by fatty acid synthase, animal type: FASN1, 658024, 658944, 659179, 660113, 660178, 662899.
Step 28: trans-Hexadec-2-enoyl-[acp] <=> Hexadecanoyl-[acp]. Hexadecanoyl-[acp] + NADP+ <=> trans-Hexadec-2-enoyl-[acp] + NADPH + H+ (R04970, EC 2.3.1.85, 1.3.1.-). Catalysed by fatty acid synthase, animal type: FASN1, 658024, 658944, 659179, 660113, 660178, 662899; mitochondrial enoyl-[acyl-carrier protein] reductase / trans-2-enoyl-CoA reductase: 663279.

Reaction sequence 2
Step 1: Palmitoyl-CoA <=> trans-Hexadec-2-enoyl-CoA. Palmitoyl-CoA + FAD <=> trans-Hexadec-2-enoyl-CoA + FADH2 (R01279, EC 1.3.3.6, 1.3.8.7, 1.3.8.9). Catalysed by acyl-CoA oxidase: 658001, 660385, ACOX1 (662475); acyl-CoA dehydrogenase: Mcad (659081), 662897, 662930; very long chain acyl-CoA dehydrogenase: Acadvl (659957).
Step 2: trans-Hexadec-2-enoyl-CoA <=> (S)-3-Hydroxyhexadecanoyl-CoA. (S)-3-Hydroxyhexadecanoyl-CoA <=> trans-Hexadec-2-enoyl-CoA + H2O (R04738, EC 4.2.1.17). Catalysed by enoyl-CoA hydratase: 660433; enoyl-CoA hydratase / long-chain 3-hydroxyacyl-CoA dehydrogenase: Mtpalpha (662336).
Step 3: (S)-3-Hydroxyhexadecanoyl-CoA <=> 3-Oxopalmitoyl-CoA. (S)-3-Hydroxyhexadecanoyl-CoA + NAD+ <=> 3-Oxopalmitoyl-CoA + NADH + H+ (R04737, EC 1.1.1.211, 1.1.1.35). Catalysed by 3-hydroxyacyl-CoA dehydrogenase: 661810; enoyl-CoA hydratase / long-chain 3-hydroxyacyl-CoA dehydrogenase: Mtpalpha.
Step 4: 3-Oxopalmitoyl-CoA <=> Tetradecanoyl-CoA + Acetyl-CoA. Tetradecanoyl-CoA + Acetyl-CoA <=> CoA + 3-Oxopalmitoyl-CoA (R03991, EC 2.3.1.16). Catalysed by acetyl-CoA acyltransferase 2: yip2 (656773); acetyl-CoA acyltransferase: Mtpbeta (664130).
Step 5: Tetradecanoyl-CoA <=> trans-Tetradec-2-enoyl-CoA. Tetradecanoyl-CoA + FAD <=> trans-Tetradec-2-enoyl-CoA + FADH2 (R03990, EC 1.3.3.6, 1.3.8.7, 1.3.8.9). Catalysed by acyl-CoA oxidase: 658001, 660385, ACOX1; acyl-CoA dehydrogenase: Mcad, 662897, 662930; very long chain acyl-CoA dehydrogenase: Acadvl.
Step 6: trans-Tetradec-2-enoyl-CoA <=> (S)-3-Hydroxytetradecanoyl-CoA. (S)-3-Hydroxytetradecanoyl-CoA <=> trans-Tetradec-2-enoyl-CoA + H2O (R04740, EC 4.2.1.17). Catalysed by enoyl-CoA hydratase: 660433; enoyl-CoA hydratase / long-chain 3-hydroxyacyl-CoA dehydrogenase: Mtpalpha.
Step 7: (S)-3-Hydroxytetradecanoyl-CoA <=> 3-Oxotetradecanoyl-CoA. (S)-3-Hydroxytetradecanoyl-CoA + NAD+ <=> 3-Oxotetradecanoyl-CoA + NADH (R04739, EC 1.1.1.211, 1.1.1.35). Catalysed by 3-hydroxyacyl-CoA dehydrogenase: 661810; enoyl-CoA hydratase / long-chain 3-hydroxyacyl-CoA dehydrogenase: Mtpalpha.
Step 8: 3-Oxotetradecanoyl-CoA <=> Lauroyl-CoA + Acetyl-CoA. Lauroyl-CoA + Acetyl-CoA <=> CoA + 3-Oxotetradecanoyl-CoA (R03858, EC 2.3.1.16). Catalysed by acetyl-CoA acyltransferase 2: yip2; acetyl-CoA acyltransferase: Mtpbeta.
Step 9: Lauroyl-CoA <=> 2-trans-Dodecenoyl-CoA. Lauroyl-CoA + FAD <=> 2-trans-Dodecenoyl-CoA + FADH2 (R03857, EC 1.3.3.6, 1.3.8.7). Catalysed by acyl-CoA oxidase: 658001, 660385, ACOX1; acyl-CoA dehydrogenase: Mcad, 662897, 662930.
Step 10: 2-trans-Dodecenoyl-CoA <=> (S)-3-Hydroxydodecanoyl-CoA. (S)-3-Hydroxydodecanoyl-CoA <=> 2-trans-Dodecenoyl-CoA + H2O (R04170, EC 4.2.1.17). Catalysed by enoyl-CoA hydratase: 660433; enoyl-CoA hydratase / long-chain 3-hydroxyacyl-CoA dehydrogenase: Mtpalpha.
Step 11: (S)-3-Hydroxydodecanoyl-CoA <=> 3-Oxododecanoyl-CoA. (S)-3-Hydroxydodecanoyl-CoA + NAD+ <=> 3-Oxododecanoyl-CoA + NADH + H+ (R04741, EC 1.1.1.211, 1.1.1.35). Catalysed by 3-hydroxyacyl-CoA dehydrogenase: 661810; enoyl-CoA hydratase / long-chain 3-hydroxyacyl-CoA dehydrogenase: Mtpalpha.
Step 12: 3-Oxododecanoyl-CoA <=> Decanoyl-CoA + Acetyl-CoA. Decanoyl-CoA + Acetyl-CoA <=> CoA + 3-Oxododecanoyl-CoA (R04742, EC 2.3.1.16). Catalysed by acetyl-CoA acyltransferase 2: yip2; acetyl-CoA acyltransferase: Mtpbeta.
Step 13: Decanoyl-CoA <=> trans-Dec-2-enoyl-CoA. Decanoyl-CoA + FAD <=> trans-Dec-2-enoyl-CoA + FADH2 (R04754, EC 1.3.3.6, 1.3.8.7). Catalysed by acyl-CoA oxidase: 658001, 660385, ACOX1; acyl-CoA dehydrogenase: Mcad, 662897, 662930.
Step 14: trans-Dec-2-enoyl-CoA <=> (S)-Hydroxydecanoyl-CoA. (S)-Hydroxydecanoyl-CoA <=> trans-Dec-2-enoyl-CoA + H2O (R04744, EC 4.2.1.17). Catalysed by enoyl-CoA hydratase: 660433; enoyl-CoA hydratase / long-chain 3-hydroxyacyl-CoA dehydrogenase: Mtpalpha.
Step 15: (S)-Hydroxydecanoyl-CoA <=> 3-Oxodecanoyl-CoA. (S)-Hydroxydecanoyl-CoA + NAD+ <=> 3-Oxodecanoyl-CoA + NADH + H+ (R04743, EC 1.1.1.211, 1.1.1.35). Catalysed by 3-hydroxyacyl-CoA dehydrogenase: 661810; enoyl-CoA hydratase / long-chain 3-hydroxyacyl-CoA dehydrogenase: Mtpalpha.
Step 16: 3-Oxodecanoyl-CoA <=> Octanoyl-CoA + Acetyl-CoA. Octanoyl-CoA + Acetyl-CoA <=> CoA + 3-Oxodecanoyl-CoA (R03778, EC 2.3.1.16). Catalysed by acetyl-CoA acyltransferase 2: yip2; acetyl-CoA acyltransferase: Mtpbeta.
Step 17: Octanoyl-CoA <=> trans-Oct-2-enoyl-CoA. Octanoyl-CoA + FAD <=> trans-Oct-2-enoyl-CoA + FADH2 (R03777, EC 1.3.3.6, 1.3.8.7). Catalysed by acyl-CoA oxidase: 658001, 660385, ACOX1; acyl-CoA dehydrogenase: Mcad, 662897, 662930.
Step 18: trans-Oct-2-enoyl-CoA <=> (S)-3-Hydroxyoctanoyl-CoA. (S)-3-Hydroxyoctanoyl-CoA <=> trans-Oct-2-enoyl-CoA + H2O (R04746, EC 4.2.1.17). Catalysed by enoyl-CoA hydratase: 660433; enoyl-CoA hydratase / long-chain 3-hydroxyacyl-CoA dehydrogenase: Mtpalpha.
Step 19: (S)-3-Hydroxyoctanoyl-CoA <=> 3-Oxooctanoyl-CoA. (S)-3-Hydroxyoctanoyl-CoA + NAD+ <=> 3-Oxooctanoyl-CoA + NADH + H+ (R04745, EC 1.1.1.211, 1.1.1.35). Catalysed by 3-hydroxyacyl-CoA dehydrogenase: 661810; enoyl-CoA hydratase / long-chain 3-hydroxyacyl-CoA dehydrogenase: Mtpalpha.
Step 20: 3-Oxooctanoyl-CoA <=> Hexanoyl-CoA + Acetyl-CoA. Hexanoyl-CoA + Acetyl-CoA <=> CoA + 3-Oxooctanoyl-CoA (R04747, EC 2.3.1.16). Catalysed by acetyl-CoA acyltransferase 2: yip2; acetyl-CoA acyltransferase: Mtpbeta.
Step 21: Hexanoyl-CoA <=> trans-Hex-2-enoyl-CoA. Hexanoyl-CoA + FAD <=> trans-Hex-2-enoyl-CoA + FADH2 (R04751, EC 1.3.3.6, 1.3.8.1, 1.3.8.5, 1.3.8.7). Catalysed by acyl-CoA oxidase: 658001, 660385, ACOX1; butyryl-CoA dehydrogenase: Arc42 (661684), 662653; acyl-CoA dehydrogenase: Mcad, 662897, 662930; short-chain 2-methylacyl-CoA dehydrogenase: 657543, 660569.
Step 22: trans-Hex-2-enoyl-CoA <=> (S)-Hydroxyhexanoyl-CoA. (S)-Hydroxyhexanoyl-CoA <=> trans-Hex-2-enoyl-CoA + H2O (R04749, EC 4.2.1.17). Catalysed by enoyl-CoA hydratase: 660433; enoyl-CoA hydratase / long-chain 3-hydroxyacyl-CoA dehydrogenase: Mtpalpha.
Step 23: (S)-Hydroxyhexanoyl-CoA <=> 3-Oxohexanoyl-CoA. (S)-Hydroxyhexanoyl-CoA + NAD+ <=> 3-Oxohexanoyl-CoA + NADH + H+ (R04748, EC 1.1.1.211, 1.1.1.35). Catalysed by 3-hydroxyacyl-CoA dehydrogenase: 661810; enoyl-CoA hydratase / long-chain 3-hydroxyacyl-CoA dehydrogenase: Mtpalpha.
Step 24: 3-Oxohexanoyl-CoA <=> Butanoyl-CoA + Acetyl-CoA. Acetyl-CoA + Butanoyl-CoA <=> CoA + 3-Oxohexanoyl-CoA (R01177, EC 2.3.1.16, 2.3.1.9). Catalysed by acetyl-CoA C-acetyltransferase: Acat2 (662066), Acat1 (663885); acetyl-CoA acyltransferase 2: yip2; acetyl-CoA acyltransferase: Mtpbeta.
Step 25: Butanoyl-CoA <=> Crotonoyl-CoA. Butanoyl-CoA + FAD <=> FADH2 + Crotonoyl-CoA (R01175, EC 1.3.3.6, 1.3.8.1, 1.3.8.7). Catalysed by acyl-CoA oxidase: 658001, 660385, ACOX1; butyryl-CoA dehydrogenase: Arc42, 662653; acyl-CoA dehydrogenase: Mcad, 662897, 662930; short-chain 2-methylacyl-CoA dehydrogenase: 657543, 660569.
Step 26: Crotonoyl-CoA <=> (S)-3-Hydroxybutanoyl-CoA. (S)-3-Hydroxybutanoyl-CoA <=> Crotonoyl-CoA + H2O (R03026, EC 4.2.1.17). Catalysed by enoyl-CoA hydratase: 660433; enoyl-CoA hydratase / long-chain 3-hydroxyacyl-CoA dehydrogenase: Mtpalpha.
Step 27: (S)-3-Hydroxybutanoyl-CoA <=> Acetoacetyl-CoA. (S)-3-Hydroxybutanoyl-CoA + NAD+ <=> Acetoacetyl-CoA + NADH + H+ (R01975, EC 1.1.1.35). Catalysed by 3-hydroxyacyl-CoA dehydrogenase: 661810.
Step 28: Acetoacetyl-CoA <=> Acetyl-CoA. 2 Acetyl-CoA <=> CoA + Acetoacetyl-CoA (R00238, EC 2.3.1.16, 2.3.1.9). Catalysed by acetyl-CoA C-acetyltransferase: Acat2, Acat1; acetyl-CoA acyltransferase 2: yip2; acetyl-CoA acyltransferase: Mtpbeta.

Reaction sequence 3
Step 1: Acyl-CoA + Acetyl-CoA => 3-Oxoacyl-CoA. Acyl-CoA + Acetyl-CoA <=> CoA + 3-Oxoacyl-CoA (R00391, EC 2.3.1.16). Catalysed by acetyl-CoA acyltransferase 2: yip2; acetyl-CoA acyltransferase: Mtpbeta.
Step 2: 3-Oxoacyl-CoA => (3S)-3-Hydroxyacyl-CoA. (3S)-3-Hydroxyacyl-CoA + NAD+ <=> 3-Oxoacyl-CoA + NADH + H+ (R01778, EC 1.1.1.211, 1.1.1.35). Catalysed by 3-hydroxyacyl-CoA dehydrogenase: 661810; enoyl-CoA hydratase / long-chain 3-hydroxyacyl-CoA dehydrogenase: Mtpalpha.
Step 3: (3S)-3-Hydroxyacyl-CoA => trans-2,3-Dehydroacyl-CoA. (3S)-3-Hydroxyacyl-CoA <=> trans-2,3-Dehydroacyl-CoA + H2O (R02685, EC 4.2.1.17). Catalysed by enoyl-CoA hydratase: 660433; enoyl-CoA hydratase / long-chain 3-hydroxyacyl-CoA dehydrogenase: Mtpalpha.
Step 4: trans-2,3-Dehydroacyl-CoA => Acyl-CoA. Acyl-CoA + NADP+ <=> trans-2,3-Dehydroacyl-CoA + NADPH + H+ (R07162, EC 1.3.1.38). Catalysed by mitochondrial enoyl-[acyl-carrier protein] reductase / trans-2-enoyl-CoA reductase: 663279.
Step 5: From the substrate of step 1: Butanoyl-CoA + Acetyl-CoA <=> 3-Oxohexanoyl-CoA. Reaction R01177 (Acat2, Acat1, yip2, Mtpbeta), as in step 24 of reaction sequence 2.
Step 6: 3-Oxohexanoyl-CoA <=> (S)-Hydroxyhexanoyl-CoA. Reaction R04748 (661810, Mtpalpha), as in step 23 of reaction sequence 2.
Step 7: (S)-Hydroxyhexanoyl-CoA <=> trans-Hex-2-enoyl-CoA. Reaction R04749 (660433, Mtpalpha), as in step 22 of reaction sequence 2.
Step 8: trans-Hex-2-enoyl-CoA <=> Hexanoyl-CoA. trans-Hex-2-enoyl-CoA + NADPH + H+ <=> Hexanoyl-CoA + NADP+ (R06985, EC 1.3.1.38). Catalysed by mitochondrial enoyl-[acyl-carrier protein] reductase / trans-2-enoyl-CoA reductase: 663279.
Step 9: Hexanoyl-CoA + Acetyl-CoA <=> 3-Oxooctanoyl-CoA. Reaction R04747 (yip2, Mtpbeta), as in step 20 of reaction sequence 2.
Step 10: 3-Oxooctanoyl-CoA <=> (S)-3-Hydroxyoctanoyl-CoA. Reaction R04745 (661810, Mtpalpha), as in step 19 of reaction sequence 2.
Step 11: (S)-3-Hydroxyoctanoyl-CoA <=> trans-Oct-2-enoyl-CoA. Reaction R04746 (660433, Mtpalpha), as in step 18 of reaction sequence 2.
Step 12: trans-Oct-2-enoyl-CoA <=> Octanoyl-CoA. Octanoyl-CoA + NADP+ <=> trans-Oct-2-enoyl-CoA + NADPH + H+ (R03776, EC 1.3.1.38). Catalysed by mitochondrial enoyl-[acyl-carrier protein] reductase / trans-2-enoyl-CoA reductase: 663279.
Step 13: Octanoyl-CoA + Acetyl-CoA <=> 3-Oxodecanoyl-CoA. Reaction R03778 (yip2, Mtpbeta), as in step 16 of reaction sequence 2.
Step 14: 3-Oxodecanoyl-CoA <=> (S)-Hydroxydecanoyl-CoA. Reaction R04743 (661810, Mtpalpha), as in step 15 of reaction sequence 2.
Step 15: (S)-Hydroxydecanoyl-CoA <=> trans-Dec-2-enoyl-CoA. Reaction R04744 (660433, Mtpalpha), as in step 14 of reaction sequence 2.
Step 16: trans-Dec-2-enoyl-CoA <=> Decanoyl-CoA. Decanoyl-CoA + NADP+ <=> trans-Dec-2-enoyl-CoA + NADPH + H+ (R04753, EC 1.3.1.38). Catalysed by mitochondrial enoyl-[acyl-carrier protein] reductase / trans-2-enoyl-CoA reductase: 663279.
Step 17: Decanoyl-CoA + Acetyl-CoA <=> 3-Oxododecanoyl-CoA. Reaction R04742 (yip2, Mtpbeta), as in step 12 of reaction sequence 2.
Step 18: 3-Oxododecanoyl-CoA <=> (S)-3-Hydroxydodecanoyl-CoA. Reaction R04741 (661810, Mtpalpha), as in step 11 of reaction sequence 2.
Step 19: (S)-3-Hydroxydodecanoyl-CoA <=> 2-trans-Dodecenoyl-CoA. Reaction R04170 (660433, Mtpalpha), as in step 10 of reaction sequence 2.
Step 20: 2-trans-Dodecenoyl-CoA <=> Lauroyl-CoA. Lauroyl-CoA + NADP+ <=> 2-trans-Dodecenoyl-CoA + NADPH + H+ (R03856, EC 1.3.1.38). Catalysed by mitochondrial enoyl-[acyl-carrier protein] reductase / trans-2-enoyl-CoA reductase: 663279.
Step 21: Lauroyl-CoA + Acetyl-CoA <=> 3-Oxotetradecanoyl-CoA. Reaction R03858 (yip2, Mtpbeta), as in step 8 of reaction sequence 2.
Step 22: 3-Oxotetradecanoyl-CoA <=> (S)-3-Hydroxytetradecanoyl-CoA. Reaction R04739 (661810, Mtpalpha), as in step 7 of reaction sequence 2.
Step 23: (S)-3-Hydroxytetradecanoyl-CoA <=> trans-Tetradec-2-enoyl-CoA. Reaction R04740 (660433, Mtpalpha), as in step 6 of reaction sequence 2.
Step 24: trans-Tetradec-2-enoyl-CoA <=> Tetradecanoyl-CoA. Tetradecanoyl-CoA + NADP+ <=> trans-Tetradec-2-enoyl-CoA + NADPH + H+ (R03989, EC 1.3.1.38). Catalysed by mitochondrial enoyl-[acyl-carrier protein] reductase / trans-2-enoyl-CoA reductase: 663279.
Step 25: Tetradecanoyl-CoA + Acetyl-CoA <=> 3-Oxopalmitoyl-CoA. Reaction R03991 (yip2, Mtpbeta), as in step 4 of reaction sequence 2.
Step 26: 3-Oxopalmitoyl-CoA <=> (S)-3-Hydroxyhexadecanoyl-CoA. Reaction R04737 (661810, Mtpalpha), as in step 3 of reaction sequence 2.
Step 27: (S)-3-Hydroxyhexadecanoyl-CoA <=> trans-Hexadec-2-enoyl-CoA. Reaction R04738 (660433, Mtpalpha), as in step 2 of reaction sequence 2.
Step 28: trans-Hexadec-2-enoyl-CoA <=> Palmitoyl-CoA. Palmitoyl-CoA + NADP+ <=> trans-Hexadec-2-enoyl-CoA + NADPH + H+ (R01278, EC 1.3.1.38). Catalysed by mitochondrial enoyl-[acyl-carrier protein] reductase / trans-2-enoyl-CoA reductase: 663279.

Reaction sequence 4
Step 1: Dolichyl phosphate <=> N-Acetyl-D-glucosaminyldiphosphodolichol. UDP-N-acetyl-alpha-D-glucosamine + Dolichyl phosphate <=> UMP + N-Acetyl-D-glucosaminyldiphosphodolichol (R05969, EC 2.7.8.15). Catalysed by UDP-N-acetylglucosamine--dolichyl-phosphate N-acetylglucosaminephosphotransferase: Alg7 (656424).
Step 2: N-Acetyl-D-glucosaminyldiphosphodolichol <=> N,N'-Chitobiosyldiphosphodolichol. UDP-N-acetyl-D-glucosamine + N-Acetyl-D-glucosaminyldiphosphodolichol <=> UDP + N,N'-Chitobiosyldiphosphodolichol (R05970, EC 2.4.1.141). Catalysed by beta-1,4-N-acetylglucosaminyltransferase: 103315119, Alg13 (662245); beta-1,4-N-acetylglucosaminyltransferase: Alg14 (660529).
Step 3: N,N'-Chitobiosyldiphosphodolichol <=> (GlcNAc)2 (Man)1 (PP-Dol)1. GDP-D-mannose + N,N'-Chitobiosyldiphosphodolichol <=> GDP + G00003 (R05972, EC 2.4.1.142). Catalysed by beta-1,4-mannosyltransferase: Alg1 (664134).
Step 4: (GlcNAc)2 (Man)1 (PP-Dol)1 <=> (GlcNAc)2 (Man)2 (PP-Dol)1. GDP-D-mannose + G00003 <=> GDP + G00004 (R05973, EC 2.4.1.132). Catalysed by alpha-1,3/alpha-1,6-mannosyltransferase: Alg2 (657332).
Step 5: (GlcNAc)2 (Man)2 (PP-Dol)1 <=> (GlcNAc)2 (Man)3 (PP-Dol)1. GDP-D-mannose + G00004 <=> GDP + G00005 (R06238, EC 2.4.1.257). Catalysed by alpha-1,3/alpha-1,6-mannosyltransferase: Alg2.
Step 6: (GlcNAc)2 (Man)3 (PP-Dol)1 <=> (GlcNAc)2 (Man)4 (PP-Dol)1. G00005 + GDP-D-mannose <=> G10526 + GDP (R06127, EC 2.4.1.131). Catalysed by alpha-1,2-mannosyltransferase: Alg11 (657970).
Step 7: (GlcNAc)2 (Man)4 (PP-Dol)1 <=> (GlcNAc)2 (Man)5 (PP-Dol)1. G10526 + GDP-D-mannose <=> G00006 + GDP (R06128, EC 2.4.1.131). Catalysed by alpha-1,2-mannosyltransferase: Alg11.
Step 8: (GlcNAc)2 (Man)5 (PP-Dol)1 <=> (GlcNAc)2 (Man)6 (PP-Dol)1. Dolichyl phosphate D-mannose + G00006 <=> Dolichyl phosphate + G10595 (R06258, EC 2.4.1.258). Catalysed by alpha-1,3-mannosyltransferase: Alg3 (655451).
Step 9: (GlcNAc)2 (Man)6 (PP-Dol)1 <=> (GlcNAc)2 (Man)7 (PP-Dol)1. Dolichyl phosphate D-mannose + G10595 <=> Dolichyl phosphate + G10596 (R06259, EC 2.4.1.259). Catalysed by alpha-1,2-mannosyltransferase: Alg9 (659725).
Step 10: (GlcNAc)2 (Man)7 (PP-Dol)1 <=> (GlcNAc)2 (Man)8 (PP-Dol)1. Dolichyl phosphate D-mannose + G10596 <=> Dolichyl phosphate + G10597 (R06260, EC 2.4.1.260). Catalysed by alpha-1,6-mannosyltransferase: Alg12 (660266).
Step 11: (GlcNAc)2 (Man)8 (PP-Dol)1 <=> (GlcNAc)2 (Man)9 (PP-Dol)1. Dolichyl phosphate D-mannose + G10597 <=> Dolichyl phosphate + G00007 (R06261, EC 2.4.1.261). Catalysed by alpha-1,2-mannosyltransferase: Alg9.
Step 12: From the substrate of step 1: Dolichyl phosphate <=> Dolichyl beta-D-glucosyl phosphate. UDP-glucose + Dolichyl phosphate <=> UDP + Dolichyl beta-D-glucosyl phosphate (R01005, EC 2.4.1.117). Catalysed by dolichyl-phosphate beta-glucosyltransferase: wol (663943).
Step 13: Dolichyl beta-D-glucosyl phosphate + (GlcNAc)2 (Man)9 (PP-Dol)1 <=> (Glc)1 (GlcNAc)2 (Man)9 (PP-Dol)1. Dolichyl D-glucosyl phosphate + G00007 <=> Dolichyl phosphate + G10598 (R06262, EC 2.4.1.267). Catalysed by alpha-1,3-glucosyltransferase: gny (660992).
Step 14: (Glc)1 (GlcNAc)2 (Man)9 (PP-Dol)1 <=> (Glc)2 (GlcNAc)2 (Man)9 (PP-Dol)1. Dolichyl D-glucosyl phosphate + G10598 <=> Dolichyl phosphate + G10599 (R06263, EC 2.4.1.265). Catalysed by alpha-1,3-glucosyltransferase: xit (664351).
Step 15: (Glc)2 (GlcNAc)2 (Man)9 (PP-Dol)1 <=> (Glc)3 (GlcNAc)2 (Man)9 (PP-Dol)1. Dolichyl D-glucosyl phosphate + G10599 <=> Dolichyl phosphate + G00008 (R06264, EC 2.4.1.256). Catalysed by alpha-1,2-glucosyltransferase: Alg10 (661882).

Reaction sequence 5
Step 1: Acetyl-CoA + Oxaloacetate <=> Citrate. Citrate + CoA <=> Acetyl-CoA + H2O + Oxaloacetate (R00351, EC 2.3.3.1). Catalysed by citrate synthase: 103313196, 658667.
Step 2: Citrate <=> Isocitrate. Citrate <=> cis-Aconitate + H2O (R01325, EC 4.2.1.3). Catalysed by aconitate hydratase: 660804, mAcon1 (663732). Then: Isocitrate <=> cis-Aconitate + H2O (R01900, EC 4.2.1.3). Catalysed by aconitate hydratase: 660804, mAcon1. Alternatively: Citrate <=> Isocitrate (R01324, EC 4.2.1.3). Catalysed by aconitate hydratase: 660804, mAcon1.
Step 3: Isocitrate <=> 2-Oxoglutarate. Isocitrate + NADP+ <=> Oxalosuccinate + NADPH + H+ (R01899, EC 1.1.1.42). Catalysed by isocitrate dehydrogenase: Idh (657289), 659013, 661014. Then: Oxalosuccinate <=> 2-Oxoglutarate + CO2 (R00268, EC 1.1.1.42). Catalysed by isocitrate dehydrogenase: Idh, 659013, 661014. Alternatively: Isocitrate + NADP+ <=> 2-Oxoglutarate + CO2 + NADPH + H+ (R00267, EC 1.1.1.42). Catalysed by isocitrate dehydrogenase: Idh, 659013, 661014. Alternatively: Isocitrate + NAD+ <=> 2-Oxoglutarate + CO2 + NADH + H+ (R00709, EC 1.1.1.41). Catalysed by isocitrate dehydrogenase (NAD+): 657626, Idh3a (658559), Idh3b (662783), 662903.
Step 4: 2-Oxoglutarate + Enzyme N6-(lipoyl)lysine => [Dihydrolipoyllysine-residue succinyltransferase] S-succinyldihydrolipoyllysine. 2-Oxoglutarate + Thiamin diphosphate <=> 3-Carboxy-1-hydroxypropyl-ThPP + CO2 (R00621, EC 1.2.4.2). Catalysed by 2-oxoglutarate dehydrogenase E1 component: 662219, 663572. Then: 3-Carboxy-1-hydroxypropyl-ThPP + Enzyme N6-(lipoyl)lysine <=> [Dihydrolipoyllysine-residue succinyltransferase] S-succinyldihydrolipoyllysine + Thiamin diphosphate (R03316, EC 1.2.4.2). Catalysed by 2-oxoglutarate dehydrogenase E1 component: 662219, 663572. Alternatively: 2-Oxoglutarate + Enzyme N6-(lipoyl)lysine <=> [Dihydrolipoyllysine-residue succinyltransferase] S-succinyldihydrolipoyllysine + CO2 (R01700, EC 1.2.4.2). Catalysed by 2-oxoglutarate dehydrogenase E1 component: 662219, 663572.
Step 5: [Dihydrolipoyllysine-residue succinyltransferase] S-succinyldihydrolipoyllysine => Succinyl-CoA + Enzyme N6-(dihydrolipoyl)lysine. Succinyl-CoA + Enzyme N6-(dihydrolipoyl)lysine <=> CoA + [Dihydrolipoyllysine-residue succinyltransferase] S-succinyldihydrolipoyllysine (R02570, EC 2.3.1.61). Catalysed by 2-oxoglutarate dehydrogenase E2 component (dihydrolipoamide succinyltransferase): 659954.
Step 6: Enzyme N6-(dihydrolipoyl)lysine <=> Enzyme N6-(lipoyl)lysine. Enzyme N6-(dihydrolipoyl)lysine + NAD+ <=> Enzyme N6-(lipoyl)lysine + NADH + H+ (R07618, EC 1.8.1.4). Catalysed by dihydrolipoyl dehydrogenase: dld (657528).
Step 7: Succinyl-CoA <=> Succinate. GTP + Succinate + CoA <=> GDP + Orthophosphate + Succinyl-CoA (R00432, EC 6.2.1.4). Catalysed by succinyl-CoA synthetase alpha subunit: Scsalpha1 (660087); succinyl-CoA synthetase beta subunit: ScsbetaA (659315), ScsbetaG (661403). Alternatively: ITP + Succinate + CoA <=> IDP + Orthophosphate + Succinyl-CoA (R00727, EC 6.2.1.4). Catalysed by succinyl-CoA synthetase alpha subunit: Scsalpha1; succinyl-CoA synthetase beta subunit: ScsbetaA, ScsbetaG.
Step 8: Succinate <=> Fumarate. Quinone + Succinate <=> Hydroquinone + Fumarate (R02164, EC 1.3.5.1). Catalysed by succinate dehydrogenase (ubiquinone) flavoprotein subunit: 657039, 664239; succinate dehydrogenase (ubiquinone) iron-sulfur subunit: SdhB (658066), 663097; succinate dehydrogenase (ubiquinone) cytochrome b560 subunit: 661139, 661195; succinate dehydrogenase (ubiquinone) membrane anchor subunit: SdhD (660493).
Step 9: Fumarate <=> (S)-Malate. (S)-Malate <=> Fumarate + H2O (R01082, EC 4.2.1.2). Catalysed by fumarate hydratase, class II: 655448.
Step 10: (S)-Malate <=> Oxaloacetate. (S)-Malate + NAD+ <=> Oxaloacetate + NADH + H+ (R00342, EC 1.1.1.37). Catalysed by malate dehydrogenase: Mdh1 (664447); malate dehydrogenase: 657644, 660071, Mdh2 (662339), 663426.

Reaction sequence 6
Step 1: beta-D-Glucose 6-phosphate <=> D-Glucono-1,5-lactone 6-phosphate. beta-D-Glucose 6-phosphate + NADP+ <=> D-Glucono-1,5-lactone 6-phosphate + NADPH + H+ (R02736, EC 1.1.1.363, 1.1.1.49). Catalysed by glucose-6-phosphate 1-dehydrogenase: Zw (662934). Alternatively: beta-D-Glucose 6-phosphate + NAD+ <=> D-Glucono-1,5-lactone 6-phosphate + NADH + H+ (R10907, EC 1.1.1.363). Catalysed by glucose-6-phosphate 1-dehydrogenase: Zw.
Step 2: D-Glucono-1,5-lactone 6-phosphate <=> 6-Phospho-D-gluconate. D-Glucono-1,5-lactone 6-phosphate + H2O <=> 6-Phospho-D-gluconate (R02035, EC 3.1.1.31). Catalysed by 6-phosphogluconolactonase: Pgls (657206).

The pathway described above: Metabolic pathways - Tribolium castaneum (red flour beetle)
KEGG pathway tca01100
Class: Pathway map
